One subsystem of Reduced_model_CF_WT_P2_Bio142 (LewisLabUCSD/iCHO3K), a genome-scale metabolic model of an organism or community that the file does not name: 11 reactions and 20 genes.

reaction | equation | compartment | EC | gene rule | PMID
arginase | l-argininium(1+) + h2o => ornithine + urea ch4n2o | cytosol | 3.5.3.1 | Arg1 or Arg2 | -
Ornithine Decarboxylase | H+ + ornithine => co2 + putrescine | cytosol | 4.1.1.17 | Odc1 | -
GapFill-R01920 | s-adenosylmethioninamine + putrescine <=> H+ + 5-methylthioadenosine + spermidine | cytosol | 2.5.1.16 | Srm | -
RE1897 | NAD+ + spermidine <=> H+ + NADH + dehydrospermidine | cytosol | 2.5.1.46 | Dhps | -
dehydrospermidine:N-4-aminobutylidenetransferase | dehydrospermidine <=> 1 3 diaminopropane c3h12n2 + 1-pyrrolinium | cytosol | - | Dhps | -
4-Aminobutanal dehydratase | 4-aminobutanal <=> h2o + 1-pyrrolinium | cytosol | 2.6.1.82 | - | -
spermine synthase | s-adenosylmethioninamine + spermidine => H+ + 5-methylthioadenosine + spermine c10h30n4 | cytosol | 2.5.1.16, 2.5.1.22 | Sms or LOC100769680 or LOC100765797 or LOC100769528 | -
glutamate 5-kinase (m) | l-glutamate(1-) + atp c10h12n5o13p3 => adp c10h12n5o10p2 + l-glutamate 5-phosphate | mitochondrion | 2.7.2.11 | Aldh18a1 | -
glutamate-5-semialdehyde dehydrogenase (m) | H+ + NADPH + l-glutamate 5-phosphate => NADP+ + phosphate + l-glutamate 5-semialdehyde | mitochondrion | 1.2.1.41 | Aldh18a1 | -
HCO3 equilibration reaction | h2o + co2 <=> H+ + bicarbonate | cytosol | 4.2.1.1 | Ca2 or Ca3 or Ca1 or Ca13 or Ca4 or Ca7 or Ca12 or Ca14 | -
pyrroline-5-carboxylate reductase | 2 H+ + NADH + 1-pyrroline-5-carboxylate => NAD+ + l-proline | cytosol | 1.5.1.2, 1.5.99.8 | Pycr2 or Pycr3 | -

Genes: Arg1, Arg2, Aldh18a1, Ca2, Ca3, Ca1, Ca13, Ca4, Ca7, Ca12, Ca14, Odc1, Pycr2, Pycr3, Dhps, Srm, Sms, LOC100769680, LOC100765797, LOC100769528

Subsystem: UREA CYCLE